AGORA2 Escherichia coli IAI39: Starch and sucrose metabolism
Organism: Escherichia coli IAI39
23 reactions and 32 genes.

- cellobiose + Water <=> 2 beta D-glucose in the cytosol. 1,4-beta-D-Glucan glucohydrolase, reversible (EC 3.2.1.21), encoded by ECIAI39_0864. MetaNetX MNXR14507.
- ATP + cellobiose => 6-Phospho-beta-D-glucosyl-(1,4)-D-glucose + ADP + proton in the cytosol. beta-glucoside kinase, cellobiose kinase, encoded by ECIAI39_2054 or YP_002408021.1. MetaNetX MNXR26477.
- ADP alpha-D-glucoside(2-) => ADP + Glycogen + proton in the cytosol. glycogen synthase (ADPGlc) (EC 2.4.1.21), encoded by ECIAI39_3910. MetaNetX MNXR80378.
- Glycogen + hydrogenphosphate => D-Glucose 1-phosphate in the cytosol. glycogen phosphorylase, encoded by (YP_002409791.1 or ECIAI39_3898) or (ECIAI39_3909 or YP_002409802.1). MetaNetX MNXR93939.
- 3-Phospho-D-glyceroyl phosphate + D-Glucose 1-phosphate <=> 3-Phospho-D-glycerate + Alpha-D-Glucose 1,6-bisphosphate in the cytosol. 3 phospho D glyceroyl phosphate alpha D glucose 1 phosphate 6 phosphotransferase, encoded by YP_002409010.1 or ECIAI39_3080. MetaNetX MNXR33785.
- maltopentaose + hydrogenphosphate <=> D-Glucose 1-phosphate + Maltotetraose in the cytosol. Maltodextrin phosphorylase (maltopentaose) (EC 2.4.1.1), encoded by ECIAI39_3898 or YP_002409791.1. MetaNetX MNXR83380.
- Maltohexaose + hydrogenphosphate <=> D-Glucose 1-phosphate + maltopentaose in the cytosol. Maltodextrin phosphorylase (maltohexaose) (EC 2.4.1.1), encoded by YP_002409791.1 or ECIAI39_3898. MetaNetX MNXR39735.
- maltoheptaose + hydrogenphosphate <=> D-Glucose 1-phosphate + Maltohexaose in the cytosol. Maltodextrin phosphorylase (maltoheptaose) (EC 2.4.1.1), encoded by YP_002409791.1 or ECIAI39_3898. MetaNetX MNXR39736.
- Maltose + Maltohexaose => D-glucose + maltoheptaose in the cytosol. Amylomaltase (maltohexaose) (EC 2.4.1.25), encoded by ECIAI39_3897. MetaNetX MNXR94166.
- Maltose + hydrogenphosphate <=> beta D-Glucose 1-phosphate + D-glucose in the cytosol. Maltose phosphorylase (EC 2.4.1.8), encoded by ECIAI39_1668 and ECIAI39_1668. MetaNetX MNXR93724.
- hydrogenphosphate + Trehalose <=> beta D-Glucose 1-phosphate + D-glucose in the cytosol. alpha,alpha-Trehalose:orthophosphate beta-D-glucosyltransferase (EC 2.4.1.64), encoded by ECIAI39_1668 and ECIAI39_1668. MetaNetX MNXR93767.
- 2 Sucrose <=> 1F-beta-D-Fructosylsucrose + D-glucose in the cytosol. Sucrose:sucrose 1F-beta-D-fructosyltransferase, encoded by ECIAI39_2216 or YP_002408179.1.
- Maltose + maltopentaose => D-glucose + Maltohexaose in the cytosol. Amylomaltase (maltopentaose) (EC 2.4.1.25), encoded by ECIAI39_3897. MetaNetX MNXR94165.
- Maltose + Maltotetraose => D-glucose + maltopentaose in the cytosol. Amylomaltase (maltotetraose) (EC 2.4.1.25), encoded by ECIAI39_3897. MetaNetX MNXR94164.
- Water + Maltose 6-phosphate => D-Glucose 6-phosphate + D-glucose in the cytosol. maltose-6-phosphate hydrolase (EC 3.2.1.122), encoded by ECIAI39_4284. MetaNetX MNXR93691.
- D-Glucose 6-phosphate + UDPglucose => proton + alpha,alpha-Trehalose 6-phosphate + UDP in the cytosol. alpha,alpha-trehalose-phosphate synthase (UDP-forming) (EC 2.4.1.15), encoded by ECIAI39_1156. MetaNetX MNXR69996.
- Water + alpha,alpha-Trehalose 6-phosphate => D-Glucose 6-phosphate + D-glucose in the cytosol. trehalose-6-phosphate hydrolase (EC 3.2.1.93), encoded by YP_002410572.1 or ECIAI39_4714. MetaNetX MNXR93690.
- Water + alpha,alpha-Trehalose 6-phosphate => hydrogenphosphate + Trehalose in the cytosol. trehalose-phosphatase (EC 3.1.3.12), encoded by YP_002407165.1 or ECIAI39_1155. MetaNetX MNXR5121.
- Trehalose <=> Maltose in the cytosol. maltose trehalose isomerase (EC 5.4.99.16), encoded by ECIAI39_3331 or YP_002409252.1. MetaNetX MNXR3648.
- Maltose + maltotriose => D-glucose + Maltotetraose in the cytosol. Amylomaltase (maltotriose) (EC 2.4.1.25), encoded by ECIAI39_3897. MetaNetX MNXR94163.
- Water + Maltose => 2 D-glucose in the cytosol. Alpha-Glucosidase (EC 3.2.1.20), encoded by YP_002409051.1 or (YP_002406322.1 or ECIAI39_0279). KEGG R00028; MetaNetX MNXR101350.
- Acetyl-CoA + Maltose <=> Acetyl-maltose + Coenzyme A in the cytosol. maltose O-acetyltransferase (EC 2.3.1.79), encoded by YP_002406259.1 or ECIAI39_0215. MetaNetX MNXR3392.
- Water + Trehalose => 2 D-glucose in the cytosol. Alpha, Alpha-Trehalase (EC 3.2.1.28), encoded by (YP_002409913.1 or ECIAI39_1533 or YP_002407533.1) or ECIAI39_4022 or ECIAI39_1441. KEGG R06103; MetaNetX MNXR95163.

Genes: ECIAI39_3897, ECIAI39_0864, ECIAI39_2054, YP_002408021.1, YP_002409010.1, ECIAI39_3080, YP_002409791.1, ECIAI39_3898, ECIAI39_3909, YP_002409802.1, ECIAI39_3910, YP_002409051.1, YP_002406322.1, ECIAI39_0279, ECIAI39_4284, YP_002406259.1, ECIAI39_0215, ECIAI39_1668, ECIAI39_3331, YP_002409252.1, ECIAI39_2216, YP_002408179.1, YP_002410572.1, ECIAI39_4714, YP_002407165.1, ECIAI39_1155, ECIAI39_1156, YP_002409913.1, ECIAI39_1533, YP_002407533.1, ECIAI39_4022, ECIAI39_1441